AGORA2 Streptococcus pneumoniae GA02254: Methionine and cysteine metabolism
Organism: Streptococcus pneumoniae GA02254
20 reactions and 23 genes.

- 5 Methyltetrahydropteroyltri L glutamate + S-Adenosyl-L-homocysteine + H+ <=> S-Adenosyl-L-methionine + Tetrahydropteroyltri L glutamate in the cytosol. Methyltransferase (EC 2.1.1.-), encoded by SPAR1_RS10155.
- S-Adenosyl-L-homocysteine + H2O <=> Adenine + S-Ribosyl-L-homocysteine in the cytosol. S-adenosylhomocysteine nucleosidase reversible (EC 3.2.2.9), encoded by SPAR1_RS07615 and SPAR1_RS07615.
- S-Ribosyl-L-homocysteine => 4,5-dihydroxy-2,3-pentanedione + L-homocysteine in the cytosol. S-ribosylhomocysteine cleavage enzyme (EC 4.4.1.21), encoded by SPAR1_RS05480.
- O-Acetyl-L-homoserine + Reduced thioredoxin + thiosulfate(2-) <=> Acetate + H+ + L-homocysteine + Sulfite + Oxidized thioredoxin in the cytosol. O-Acetyl-L-homoserine acetate-lyase (EC 2.5.1.49), encoded by SPAR1_RS15295 or SPAR1_RS08650.
- O-Acetyl-L-serine + Reduced thioredoxin + thiosulfate(2-) <=> Acetate + L-cysteine + H+ + Sulfite + Oxidized thioredoxin in the cytosol. cysteine synthase (Thiosulfate) (EC 2.5.1.47), encoded by SPAR1_RS14255.
- L-cysteine + H2O => Hydrogen sulfide + Ammonium + Pyruvate in the cytosol. Cysteine Desulfhydrase (EC 4.4.1.1), encoded by SPAR1_RS09775.
- O-Acetyl-L-homoserine + Hydrogen sulfide => Acetate + H+ + L-homocysteine in the cytosol. O-acetylhomoserine (thiol)-lyase (EC 2.5.1.49), encoded by 760742.3.1049.peg or 760742.3.1050.peg.
- L-homocysteine + L-serine => L-cystathionine + H2O in the cytosol. Cystathionine Beta-Synthase (EC 4.2.1.22), encoded by 760742.3.2204_5.peg.
- L-cystathionine + H2O => L-homocysteine + Ammonium + Pyruvate in the cytosol. cystathionine b-lyase (EC 4.4.1.8), encoded by 760742.3.1297_18.peg or 760742.3.1574_18.peg.
- 5 Methyltetrahydropteroyltri L glutamate + L-homocysteine => L-methionine + Tetrahydropteroyltri L glutamate in the cytosol. 5 methyltetrahydropteroyltriglutamate homocysteine S methyltransferase (EC 2.1.1.14), encoded by 760742.3.1382_18.peg.
- ATP + H2O + L-methionine => S-Adenosyl-L-methionine + phosphate + Diphosphate in the cytosol. Methionine Adenosyltransferase (EC 2.5.1.6), encoded by SPAR1_RS06485.
- L-Methionine Sulfoxide + Reduced thioredoxin <=> H2O + L-methionine + Oxidized thioredoxin in the cytosol. L-methionine-S-oxide reductase, reversible (EC 1.8.4.13, 1.8.4.14), encoded by SPAR1_RS09850 or SPAR1_RS09455.
- L-cysteine + O-Succinyl-L-homoserine <=> L-cystathionine + H+ + Succinate in the cytosol. O-succinylhomoserine lyase reversible (EC 4.2.99.9), encoded by SPAR1_RS11070.
- O-Acetyl-L-serine + Hydrogen sulfide => Acetate + L-cysteine + H+ in the cytosol. cysteine synthase (EC 2.5.1.47), encoded by 760742.3.2204_5.peg.
- O-Acetyl-L-homoserine + L-cysteine => Acetate + L-cystathionine + H+ in the cytosol. O-Acetyl-L-homoserine succinate-lyase (adding cysteine) (EC 2.5.1.48), encoded by 760742.3.1575.peg.
- Hydrogen sulfide + O-Succinyl-L-homoserine => H+ + L-homocysteine + Succinate in the cytosol. O-succinylhomoserine lyase (H2S), irreversible (EC 4.2.99.9), encoded by SPAR1_RS15295 or SPAR1_RS08650.
- L-homoserine + Succinyl-CoA => CoA + O-Succinyl-L-homoserine in the cytosol. homoserine O-succinyltransferase (EC 2.3.1.46), encoded by 760742.3.1628.peg.
- H2O + O-Succinyl-L-homoserine => 2-Oxobutanoate + H+ + Ammonium + Succinate in the cytosol. O-succinylhomoserine lyase (elimination), encoded by SPAR1_RS11070.
- Acetyl-CoA + L-serine => O-Acetyl-L-serine + CoA in the cytosol. Serine acetyltransferase (EC 2.3.1.30), encoded by 760742.3.1379_1.peg or 760742.3.2086_3.peg.
- L-serine => Ammonium + Pyruvate in the cytosol. L-Serine Ammonia-Lyase Ec:4.3.1.17, encoded by SPAR1_RS04415 and SPAR1_RS04420.